Aminobenzoate degradation - Salmonella enterica subsp. enterica serovar Bovismorbificans
KEGG pathway senb00627
Organism: Salmonella enterica subsp. enterica serovar Bovismorbificans (Prokaryotes > Bacteria > Enterobacteria > Salmonella)
The steps and any description are KEGG's general ones. This genome's genes are matched to them by orthology.
Class: Metabolism > Xenobiotics biodegradation and metabolism

Reactions:
  Benzoyl phosphate => Benzoate. Benzoyl phosphate + H2O <=> Benzoate + Orthophosphate (R01421, EC 3.6.1.7). Catalysed by acylphosphatase: BN855_10380.
  Phenol => 4-Hydroxybenzoate. 4-Hydroxybenzoate <=> Phenol + CO2 (R01238, EC 4.1.1.61). Catalysed by vanillate/4-hydroxybenzoate decarboxylase subunit C: kpdC (BN855_29650); flavin prenyltransferase: BN855_24420, BN855_29640; vanillate/4-hydroxybenzoate decarboxylase subunit D: kpdD (BN855_29660).
  3-Hydroxy-5-oxohexanoate => 3-Hydroxy-5-oxohexanoyl-CoA. 3-Hydroxy-5-oxohexanoate + Acetyl-CoA <=> 3-Hydroxy-5-oxohexanoyl-CoA + Acetate (R07832, EC 2.8.3.8). Catalysed by acetate CoA-transferase: BN855_13950.
